# Cysteine and methionine metabolism - Citrobacter sp. XT1-2-2
KEGG pathway cix00270
Organism: Citrobacter sp. XT1-2-2 (Prokaryotes > Bacteria > Enterobacteria > Citrobacter)
Genes are placed on KEGG's reference pathway by orthology. The organism may not use every step.
Only part of this genome's gene assignments is listed here.
Class: Metabolism > Amino acid metabolism

Methionine biosynthesis, aspartate => homoserine => methionine (module M00017, complete in this genome)
1. L-Aspartate => 4-Phospho-L-aspartate. ATP + L-Aspartate <=> ADP + 4-Phospho-L-aspartate (R00480, EC 2.7.2.4). Catalysed by aspartate kinase: lysC (M4I31_10355), lysC (M4I31_22150); bifunctional aspartokinase / homoserine dehydrogenase 1: thrA (M4I31_20160); bifunctional aspartokinase / homoserine dehydrogenase 2: metL (M4I31_22635).
2. 4-Phospho-L-aspartate => L-Aspartate 4-semialdehyde. L-Aspartate 4-semialdehyde + Orthophosphate + NADP+ <=> 4-Phospho-L-aspartate + NADPH + H+ (R02291, EC 1.2.1.11). Catalysed by aspartate-semialdehyde dehydrogenase: asd (M4I31_01535).
3. L-Aspartate 4-semialdehyde <=> L-Homoserine. L-Homoserine + NAD+ <=> L-Aspartate 4-semialdehyde + NADH + H+ (R01773, EC 1.1.1.3). Catalysed by bifunctional aspartokinase / homoserine dehydrogenase 1: thrA; bifunctional aspartokinase / homoserine dehydrogenase 2: metL. Alternatively: L-Homoserine + NADP+ <=> L-Aspartate 4-semialdehyde + NADPH + H+ (R01775, EC 1.1.1.3). Catalysed by bifunctional aspartokinase / homoserine dehydrogenase 1: thrA; bifunctional aspartokinase / homoserine dehydrogenase 2: metL.
4. L-Homoserine <=> O-Succinyl-L-homoserine. Succinyl-CoA + L-Homoserine <=> CoA + O-Succinyl-L-homoserine (R01777, EC 2.3.1.46). Catalysed by homoserine O-succinyltransferase/O-acetyltransferase: metA (M4I31_22300).
5. O-Succinyl-L-homoserine => L-Cystathionine. O-Succinyl-L-homoserine + L-Cysteine <=> L-Cystathionine + Succinate (R03260, EC 2.5.1.48). Catalysed by cystathionine gamma-synthase: metB (M4I31_22640).
6. From the product of step 3: L-Homoserine => O-Phospho-L-homoserine. ATP + L-Homoserine <=> ADP + O-Phospho-L-homoserine (R01771, EC 2.7.1.39). Catalysed by homoserine kinase: thrB (M4I31_20155).
7. O-Phospho-L-homoserine => L-Cystathionine. Reaction R13363.
8. L-Cystathionine => L-Homocysteine. L-Cystathionine + H2O <=> L-Homocysteine + Ammonia + Pyruvate (R01286, EC 4.4.1.13). Catalysed by cysteine-S-conjugate beta-lyase: metC (M4I31_03695), metC (M4I31_20520); cysteine-S-conjugate beta-lyase: M4I31_12265, M4I31_18520.
9. L-Homocysteine => L-Methionine. 5-Methyltetrahydrofolate + L-Homocysteine <=> Tetrahydrofolate + L-Methionine (R00946, EC 2.1.1.13). Catalysed by 5-methyltetrahydrofolate--homocysteine methyltransferase: metH (M4I31_22275). Alternatively: 5-Methyltetrahydropteroyltri-L-glutamate + L-Homocysteine <=> Tetrahydropteroyltri-L-glutamate + L-Methionine (R04405, EC 2.1.1.14). Catalysed by 5-methyltetrahydropteroyltriglutamate--homocysteine methyltransferase: metE (M4I31_23455).

Cysteine biosynthesis, serine => cysteine (module M00021, complete in this genome)
1. L-Serine <=> O-Acetyl-L-serine. L-Serine + Acetyl-CoA <=> O-Acetyl-L-serine + CoA (R00586, EC 2.3.1.30). Catalysed by serine O-acetyltransferase: cysE (M4I31_00680).
2. O-Acetyl-L-serine + Hydrogen sulfide => L-Cysteine. O-Acetyl-L-serine + Hydrogen sulfide <=> L-Cysteine + Acetate (R00897, EC 2.5.1.47). Catalysed by cysteine synthase: cysK (M4I31_07040).

Cysteine biosynthesis, methionine => cysteine (module M00609, partly present)
1. L-Methionine => S-Adenosyl-L-methionine. Orthophosphate + Diphosphate + S-Adenosyl-L-methionine <=> ATP + L-Methionine + H2O (R00177, EC 2.5.1.6). Catalysed by S-adenosylmethionine synthetase: metK (M4I31_03975).
2. S-Adenosyl-L-methionine => S-Adenosyl-L-homocysteine. Reaction R10404.
3. S-Adenosyl-L-homocysteine => S-Ribosyl-L-homocysteine. S-Adenosyl-L-homocysteine + H2O <=> S-Ribosyl-L-homocysteine + Adenine (R00194, EC 3.2.2.9). Catalysed by adenosylhomocysteine nucleosidase: mtnN (M4I31_19350).
4. S-Ribosyl-L-homocysteine => L-Homocysteine. S-Ribosyl-L-homocysteine <=> (S)-4,5-Dihydroxypentane-2,3-dione + L-Homocysteine (R01291, EC 4.4.1.21). Catalysed by S-ribosylhomocysteine lyase: luxS (M4I31_05380).
5. L-Homocysteine => L-Cystathionine. Reaction R10305.
6. L-Cystathionine <=> L-Cysteine. Reaction R01001.

Further reactions
5'-Methylthioadenosine => 5-Methylthio-D-ribose. 5'-Methylthioadenosine + H2O <=> Adenine + 5-Methylthio-D-ribose (R01401, EC 3.2.2.9). Catalysed by adenosylhomocysteine nucleosidase: mtnN.
5'-Methylthioadenosine => S-Methyl-5-thio-D-ribose 1-phosphate. 5'-Methylthioadenosine + Orthophosphate <=> Adenine + S-Methyl-5-thio-D-ribose 1-phosphate (R01402, EC 2.4.2.28). Catalysed by purine-nucleoside/S-methyl-5'-thioadenosine phosphorylase / adenosine deaminase: pgeF (M4I31_06150).
4-Methylthio-2-oxobutanoic acid => L-Methionine. 4-Methylthio-2-oxobutanoic acid + L-Glutamate <=> L-Methionine + 2-Oxoglutarate (R07396, EC 2.6.1.57). Catalysed by aromatic-amino-acid transaminase: tyrB (M4I31_22000).
S-Adenosyl-L-methionine => S-Adenosyl-L-homocysteine. S-Adenosyl-L-methionine + DNA cytosine <=> S-Adenosyl-L-homocysteine + 5-Methylcytosine in DNA (R04858, EC 2.1.1.37). Catalysed by DNA (cytosine-5)-methyltransferase 1: M4I31_09350.
L-Methionine => Methanethiol. L-Methionine + H2O <=> Methanethiol + Ammonia + 2-Oxobutanoate (R00654, EC 4.4.1.11). Catalysed by methionine-gamma-lyase: megL (M4I31_01045).
L-Homocysteine => L-Methionine. S-Methyl-L-methionine + L-Homocysteine <=> 2 L-Methionine (R11063, EC 2.1.1.10). Catalysed by homocysteine S-methyltransferase: mmuM (M4I31_18150).
L-Homoserine => O-Acetyl-L-homoserine. Acetyl-CoA + L-Homoserine <=> CoA + O-Acetyl-L-homoserine (R01776, EC 2.3.1.31). Catalysed by homoserine O-succinyltransferase/O-acetyltransferase: metA.
O-Acetyl-L-homoserine => L-Homocysteine. O-Acetyl-L-homoserine + Thiosulfate + Thioredoxin + H+ <=> L-Homocysteine + Sulfite + Thioredoxin disulfide + Acetate (R02026). Catalysed by cystathionine gamma-synthase: metB.
O-Acetyl-L-homoserine => L-Cystathionine. O-Acetyl-L-homoserine + L-Cysteine <=> L-Cystathionine + Acetate (R03217, EC 2.5.1.48). Catalysed by cystathionine gamma-synthase: metB.
O-Succinyl-L-homoserine => 2-Oxobutanoate. O-Succinyl-L-homoserine + H2O <=> 2-Oxobutanoate + Succinate + Ammonia (R00999, EC 2.5.1.48). Catalysed by cystathionine gamma-synthase: metB.
2-Oxobutanoate <=> (S)-2-Aminobutanoate. (S)-2-Aminobutanoate + 2-Oxoglutarate <=> 2-Oxobutanoate + L-Glutamate (R10991, EC 2.6.1.42). Catalysed by branched-chain amino acid aminotransferase: M4I31_23735.
(S)-2-Aminobutanoate => gamma-L-Glutamyl-L-2-aminobutyrate. ATP + L-Glutamate + (S)-2-Aminobutanoate <=> ADP + Orthophosphate + gamma-L-Glutamyl-L-2-aminobutyrate (R10993, EC 6.3.2.2). Catalysed by glutamate---cysteine ligase: gshA (M4I31_05375).
O-Succinyl-L-homoserine => L-Homocysteine. O-Succinyl-L-homoserine + Hydrogen sulfide <=> L-Homocysteine + Succinate (R01288, EC 2.5.1.48). Catalysed by cystathionine gamma-synthase: metB.
L-Cysteine <=> Pyruvate. L-Cysteine + H2O <=> Hydrogen sulfide + Pyruvate + Ammonia (R00782, EC 4.4.1.13, 4.4.1.28). Catalysed by cysteine-S-conjugate beta-lyase: metC; cysteine-S-conjugate beta-lyase: M4I31_12265, M4I31_18520; L-cysteine desulfidase: M4I31_17685.
3-Sulfino-L-alanine => 3-Sulfinylpyruvate. 3-Sulfino-L-alanine + 2-Oxoglutarate <=> 3-Sulfinylpyruvate + L-Glutamate (R02619, EC 2.6.1.1). Catalysed by aspartate aminotransferase: aspC (M4I31_15030).
Mercaptopyruvate => Pyruvate. Mercaptopyruvate + Thioredoxin <=> Hydrogen sulfide + Pyruvate + Thioredoxin disulfide (R03105, EC 2.8.1.2). Catalysed by thiosulfate/3-mercaptopyruvate sulfurtransferase: sseA (M4I31_06555).
L-Cysteine <=> Mercaptopyruvate. L-Cysteine + 2-Oxoglutarate <=> Mercaptopyruvate + Glutamate (R00896, EC 2.6.1.1). Catalysed by aspartate aminotransferase: aspC.
L-Cysteate <=> 3-Sulfopyruvate. L-Cysteate + 2-Oxoglutarate <=> 3-Sulfopyruvate + L-Glutamate (R02433, EC 2.6.1.1). Catalysed by aspartate aminotransferase: aspC.
L-Cysteine <=> D-Cysteine (R00903, EC 5.1.1.10). Catalysed by amino-acid racemase: M4I31_04470.
D-Cysteine => Pyruvate. D-Cysteine + H2O <=> Hydrogen sulfide + Ammonia + Pyruvate (R01874, EC 4.4.1.15). Catalysed by D-cysteine desulfhydrase: dcyD (M4I31_09515).
L-Cystine => Thiocysteine. L-Cystine + H2O <=> Pyruvate + Ammonia + Thiocysteine (R02408, EC 4.4.1.13). Catalysed by cysteine-S-conjugate beta-lyase: metC; cysteine-S-conjugate beta-lyase: M4I31_12265, M4I31_18520.
L-Serine => Dehydroalanine. L-Serine <=> Dehydroalanine + H2O (R00590, EC 4.3.1.17). Catalysed by L-serine dehydratase: tdcG (M4I31_03105), M4I31_04710, sdaA (M4I31_10110).
O-Phospho-L-serine <=> 3-Phosphonooxypyruvate. O-Phospho-L-serine + 2-Oxoglutarate <=> 3-Phosphonooxypyruvate + L-Glutamate (R04173, EC 2.6.1.52). Catalysed by phosphoserine aminotransferase: serC (M4I31_15130).
3-Phosphonooxypyruvate <=> 3-Phospho-D-glycerate. 3-Phospho-D-glycerate + NAD+ <=> 3-Phosphonooxypyruvate + NADH + H+ (R01513, EC 1.1.1.95). Catalysed by D-3-phosphoglycerate dehydrogenase / 2-oxoglutarate reductase: serA (M4I31_04075).
O-Phospho-L-serine => L-Cysteine. O-Phospho-L-serine + Hydrogen sulfide <=> L-Cysteine + Orthophosphate (R07274, EC 2.5.1.47). Catalysed by cysteine synthase: cysK.
O-Acetyl-L-serine => S-Sulfo-L-cysteine. O-Acetyl-L-serine + Thiosulfate <=> S-Sulfo-L-cysteine + Acetate (R03132, EC 2.5.1.144). Catalysed by S-sulfo-L-cysteine synthase (O-acetyl-L-serine-dependent): cysM (M4I31_07000).
L-Methionine S-oxide => L-Methionine. L-Methionine + Thioredoxin disulfide + H2O <=> L-Methionine S-oxide + Thioredoxin (R02025, EC 1.8.4.14). Catalysed by L-methionine (R)-S-oxide reductase: M4I31_10010.
(2R)-3-Sulfolactate <=> 3-Sulfopyruvate. (2R)-3-Sulfolactate + NAD+ <=> 3-Sulfopyruvate + NADH + H+ (R07136, EC 1.1.1.37). Catalysed by malate dehydrogenase: mdh (M4I31_02505).

Modules complete in this genome
Cysteine biosynthesis, serine => cysteine (M00021)
Methionine biosynthesis, aspartate => homoserine => methionine (M00017)
